Organism: Homo sapiens
Category: Metabolic

Steps:
1. NADH + Dihydroxyacetone phosphate + Hydrogen Ion => NAD + Glycerol 3-phosphate; enzyme: Glycerol-3-phosphate dehydrogenase [NAD(+)], cytoplasmic (GPD1)
2. Tetradecanoyl-CoA + Glycerol 3-phosphate => Coenzyme A + LPA(14:0/0:0); enzyme: Glycerol-3-phosphate acyltransferase 1, mitochondrial (GPAM)
3. LPA(14:0/0:0) + Myristoleoyl-CoA => Coenzyme A + PA(14:0/14:1(9Z)); enzyme: 1-acyl-sn-glycerol-3-phosphate acyltransferase alpha (AGPAT1)
4. PA(14:0/14:1(9Z)) + Water => DG(14:0/14:1(9Z)/0:0) + Phosphate; enzyme: Phosphatidate phosphatase LPIN1 (LPIN1)
5. DG(14:0/14:1(9Z)/0:0) + cis-Vaccenoyl-CoA => Coenzyme A + TG(14:0/14:1(9Z)/18:1(11Z)); enzyme: Diacylglycerol O-acyltransferase 1 (DGAT1)

Linked pathways:
Glycolysis via Dihydroxyacetone phosphate

Proteins:
Glycerol-3-phosphate acyltransferase 1, mitochondrial (GPAM, Q9HCL2); Glycerol-3-phosphate dehydrogenase [NAD(+)], cytoplasmic (GPD1, P21695); 1-acyl-sn-glycerol-3-phosphate acyltransferase alpha (AGPAT1, Q99943); Diacylglycerol O-acyltransferase 1 (DGAT1, O75907); Phosphatidate phosphatase LPIN1 (LPIN1, Q14693)

Metabolites:
Coenzyme A; DG(14:0/14:1(9Z)/0:0); Dihydroxyacetone phosphate; Glycerol 3-phosphate; Hydrogen Ion; LPA(14:0/0:0); Myristoleoyl-CoA; NAD; NADH; PA(14:0/14:1(9Z)); Phosphate; TG(14:0/14:1(9Z)/18:1(11Z)); Tetradecanoyl-CoA; Water; cis-Vaccenoyl-CoA

Description:
A triglyceride (TG, triacylglycerol, TAG, or triacylglyceride) is an ester derived from glycerol and three fatty acids. Triglycerides are the main constituents of body fat in humans and other animals, as well as vegetable fat. They are also present in the blood to enable the bidirectional transference of adipose fat and blood glucose from the liver, and are a major component of human skin oils. (Wikipedia) De novo biosynthesis of triglycerides is also known as the phosphatidic acid pathway, and it is mainly associated with the liver and adipose tissue. All membrane-localized enzymes are coloured dark green in the image. First, dihydroxyacetone phosphate (or glycerone phosphate) from glycolysis is used by the cytosolic enzyme glycerol-3-phosphate dehydrogenase [NAD(+)] to synthesize sn-glycerol 3-phosphate. Second, the mitochondrial outer membrane enzyme glycerol-3-phosphate acyltransferase esterifies an acyl-group to the sn-1 position of sn-glycerol 3-phosphate to form 1-acyl-sn-glycerol 3-phosphate (lysophosphatidic acid or LPA). The next three steps are localized to the endoplasmic reticulum membrane. The enzyme 1-acyl-sn-glycerol-3-phosphate acyltransferase converts LPA into phosphatidic acid (1,2-diacyl-sn-glycerol 3-phosphate) by esterifying an acyl-group to the sn-2 position of the glycerol backbone. Next, magnesium-dependent phosphatidate phosphatase catalyzes the conversion of phosphatidic acid into diacylglycerol. Last, the enzyme diacylglycerol O-acyltransferase synthesizes triacylglycerol from diacylglycerol and a fatty acyl-CoA.

References:
PMID 18238778, PMID 21873652, PMID 16214399, PMID 8944226, PMID 24549054, PMID 7772607, PMID 14702039, PMID 17974005

Pathway: De Novo Triacylglycerol Biosynthesis TG(14:0/14:1(9Z)/18:1(11Z)) (SMP0016392, PW017267)